One subsystem of lane122s000521_bin.1.s (franciscozorrilla/soil_auxo), a genome-scale metabolic model of an organism or community that the file does not name: 18 reactions and 33 genes.
The model file names no subsystems; reactions are grouped by the subsystem or pathway that their identifiers have in BiGG, VMH, KEGG or MetaCyc, so a group may be only a fragment of its pathway.

1. Alcohol dehydrogenase (ethanol, NADP), EC 1.1.1.1, 1.1.1.184, 1.1.1.2, 1.1.1.21, 1.1.1.71
   Ethanol + Nicotinamide adenine dinucleotide phosphate <-> Acetaldehyde + H+ + Nicotinamide adenine dinucleotide phosphate - reduced  (cytosol)
   Genes: NODE_2_length_626052_cov_98_809841_628 or NODE_8_length_257757_cov_102_561208_158

2. Enolase, EC 4.2.1.11
   D-Glycerate 2-phosphate <-> H2O + Phosphoenolpyruvate  (cytosol)
   Genes: NODE_11_length_181166_cov_115_831978_96

3. Pyruvate kinase, EC 2.7.1.40
   ADP + H+ + Phosphoenolpyruvate -> ATP + Pyruvate  (cytosol)
   Genes: NODE_3_length_441770_cov_111_483598_174 or NODE_5_length_284502_cov_90_613058_199 or NODE_6_length_283927_cov_100_178531_114

4. L-lactate dehydrogenase, EC 1.1.1.27
   L-Lactate + Nicotinamide adenine dinucleotide <-> H+ + Nicotinamide adenine dinucleotide - reduced + Pyruvate  (cytosol)
   Genes: NODE_3_length_441770_cov_111_483598_465

5. Pyruvate dehydrogenase, EC 1.2.1.51, 1.2.4.1, 1.8.1.4, 2.3.1.12
   Coenzyme A + Nicotinamide adenine dinucleotide + Pyruvate -> Acetyl-CoA + CO2 + Nicotinamide adenine dinucleotide - reduced  (cytosol)
   Genes: NODE_10_length_204915_cov_98_942559_25 or (NODE_9_length_232466_cov_105_359729_43 and NODE_9_length_232466_cov_105_359729_44 and NODE_9_length_232466_cov_105_359729_45 and NODE_9_length_232466_cov_105_359729_46)

6. Phosphoenolpyruvate synthase, EC 2.7.9.2
   ATP + H2O + Pyruvate -> AMP + 2 H+ + Phosphoenolpyruvate + Phosphate  (cytosol)
   Genes: NODE_2_length_626052_cov_98_809841_621

7. Glycine-cleavage complex, EC 1.8.1.4
   Dihydrolipolprotein H2S2X + Nicotinamide adenine dinucleotide -> H+ + Lipoylprotein S2X + Nicotinamide adenine dinucleotide - reduced  (cytosol)
   Genes: NODE_10_length_204915_cov_98_942559_25 or NODE_4_length_366559_cov_109_456336_214

8. Glucose-1-phosphate adenylyltransferase, EC 2.7.7.27
   ATP + D-Glucose 1-phosphate + H+ -> ADPglucose + Diphosphate  (cytosol)
   Genes: NODE_3_length_441770_cov_111_483598_460 or NODE_3_length_441770_cov_111_483598_461

9. Phosphoglycerate mutase, EC 5.4.2.1, 5.4.2.11, 5.4.2.12
   D-Glycerate 2-phosphate <-> 3-Phospho-D-glycerate  (cytosol)
   Genes: NODE_11_length_181166_cov_115_831978_97 or NODE_19_length_92594_cov_102_813926_67 or NODE_1_length_1184269_cov_106_342662_1081 or NODE_2_length_626052_cov_98_809841_3

10. Phosphoglycerate kinase, EC 2.7.2.3
   3-Phospho-D-glycerate + ATP <-> 3-Phospho-D-glyceroyl phosphate + ADP  (cytosol)
   Genes: NODE_11_length_181166_cov_115_831978_98

11. Glyceraldehyde-3-phosphate dehydrogenase, EC 1.2.1.12, 1.2.1.59
   Glyceraldehyde 3-phosphate + Nicotinamide adenine dinucleotide + Phosphate <-> 3-Phospho-D-glyceroyl phosphate + H+ + Nicotinamide adenine dinucleotide - reduced  (cytosol)
   Genes: NODE_11_length_181166_cov_115_831978_99

12. Glyceraldehyde-3-phosphate dehydrogenase (NAD(P)+) (phosphorylating), EC 1.2.1.13, 1.2.1.59
   3-Phospho-D-glyceroyl phosphate + H+ + Nicotinamide adenine dinucleotide phosphate - reduced -> Glyceraldehyde 3-phosphate + Nicotinamide adenine dinucleotide phosphate + Phosphate  (cytosol)
   Genes: NODE_3_length_441770_cov_111_483598_158

13. Fructose-bisphosphate aldolase, EC 4.1.2.13
   D-Fructose 1,6-bisphosphate <-> Dihydroxyacetone phosphate + Glyceraldehyde 3-phosphate  (cytosol)
   Genes: NODE_12_length_155281_cov_115_950729_129 or NODE_2_length_626052_cov_98_809841_487 or NODE_5_length_284502_cov_90_613058_108

14. Fructose-bisphosphatase, EC 3.1.3.11
   D-Fructose 1,6-bisphosphate + H2O -> D-Fructose 6-phosphate + Phosphate  (cytosol)
   Genes: NODE_12_length_155281_cov_115_950729_127

15. Phosphofructokinase, EC 2.7.1.11
   ATP + D-Fructose 6-phosphate -> ADP + D-Fructose 1,6-bisphosphate + H+  (cytosol)
   Genes: NODE_3_length_441770_cov_111_483598_175

16. Glucose-6-phosphate isomerase, EC 5.3.1.9
   D-Glucose 6-phosphate <-> D-Fructose 6-phosphate  (cytosol)
   Genes: NODE_16_length_99005_cov_113_588681_4

17. Glucose-6-phosphate phosphatase, EC 3.1.3.58, 3.1.3.9
   D-Glucose 6-phosphate + H2O -> D-Glucose + Phosphate  (cytosol)
   Genes: NODE_33_length_21902_cov_110_201558_21 or NODE_4_length_366559_cov_109_456336_40

18. Hexokinase (D-glucose:ATP), EC 2.7.1.1, 2.7.1.2
   ATP + D-Glucose -> ADP + D-Glucose 6-phosphate + H+  (cytosol)
   Genes: NODE_4_length_366559_cov_109_456336_251 or NODE_6_length_283927_cov_100_178531_97

Genes: NODE_2_length_626052_cov_98_809841_628, NODE_8_length_257757_cov_102_561208_158, NODE_11_length_181166_cov_115_831978_96, NODE_12_length_155281_cov_115_950729_129, NODE_2_length_626052_cov_98_809841_487, NODE_5_length_284502_cov_90_613058_108, NODE_12_length_155281_cov_115_950729_127, NODE_33_length_21902_cov_110_201558_21, NODE_4_length_366559_cov_109_456336_40, NODE_11_length_181166_cov_115_831978_99, NODE_3_length_441770_cov_111_483598_158, NODE_10_length_204915_cov_98_942559_25, NODE_4_length_366559_cov_109_456336_214, NODE_3_length_441770_cov_111_483598_460, NODE_3_length_441770_cov_111_483598_461, NODE_4_length_366559_cov_109_456336_251, NODE_6_length_283927_cov_100_178531_97, NODE_3_length_441770_cov_111_483598_465, NODE_9_length_232466_cov_105_359729_43, NODE_9_length_232466_cov_105_359729_44, NODE_9_length_232466_cov_105_359729_45, NODE_9_length_232466_cov_105_359729_46, NODE_3_length_441770_cov_111_483598_175, NODE_16_length_99005_cov_113_588681_4, NODE_11_length_181166_cov_115_831978_98, NODE_11_length_181166_cov_115_831978_97, NODE_19_length_92594_cov_102_813926_67, NODE_1_length_1184269_cov_106_342662_1081, NODE_2_length_626052_cov_98_809841_3, NODE_2_length_626052_cov_98_809841_621, NODE_3_length_441770_cov_111_483598_174, NODE_5_length_284502_cov_90_613058_199, NODE_6_length_283927_cov_100_178531_114

Subsystem: Glycolysis / Gluconeogenesis